Pathway: Metabolic pathways - Acinetobacter baylyi (part 4 of 7)
KEGG pathway aci01100
Organism: Acinetobacter baylyi (Prokaryotes > Bacteria > other Gammaproteobacteria > Acinetobacter)
Derived from the reference map by orthology, which does not show that the pathway is active here.

Riboflavin biosynthesis, plants and bacteria, GTP => riboflavin/FMN/FAD (module M00125, partly present):
(3) 5-Amino-6-(5'-phosphoribosylamino)uracil <=> 5-Amino-6-(5'-phospho-D-ribitylamino)uracil. 5-Amino-6-(5'-phospho-D-ribitylamino)uracil + NADP+ <=> 5-Amino-6-(5'-phosphoribosylamino)uracil + NADPH + H+ (R03458, EC 1.1.1.193). Catalysed by diaminohydroxyphosphoribosylaminopyrimidine deaminase / 5-amino-6-(5-phosphoribosylamino)uracil reductase: ribD.
(4) 5-Amino-6-(5'-phospho-D-ribitylamino)uracil <=> 5-Amino-6-(1-D-ribitylamino)uracil. Reaction R07280. No gene is listed for this step.
(5) New starting compound: D-Ribulose 5-phosphate <=> L-3,4-Dihydroxybutan-2-one 4-phosphate. D-Ribulose 5-phosphate <=> L-3,4-Dihydroxybutan-2-one 4-phosphate + Formate (R07281, EC 4.1.99.12). Catalysed by 3,4-dihydroxy 2-butanone 4-phosphate synthase: ribB (ACIAD2913); 3,4-dihydroxy 2-butanone 4-phosphate synthase / GTP cyclohydrolase II: ribB_A.
(6) 5-Amino-6-(1-D-ribitylamino)uracil + L-3,4-Dihydroxybutan-2-one 4-phosphate <=> 6,7-Dimethyl-8-(D-ribityl)lumazine. 5-Amino-6-(1-D-ribitylamino)uracil + L-3,4-Dihydroxybutan-2-one 4-phosphate <=> 6,7-Dimethyl-8-(D-ribityl)lumazine + 2 H2O + Orthophosphate (R04457, EC 2.5.1.78). Catalysed by 6,7-dimethyl-8-ribityllumazine synthase: ribH (ACIAD3571).
(7) 6,7-Dimethyl-8-(D-ribityl)lumazine <=> Riboflavin. 2 6,7-Dimethyl-8-(D-ribityl)lumazine <=> Riboflavin + 5-Amino-6-(1-D-ribitylamino)uracil (R00066, EC 2.5.1.9). Catalysed by riboflavin synthase: ribC (ACIAD0249).
(8) Riboflavin <=> FMN. ATP + Riboflavin <=> ADP + FMN (R00549, EC 2.7.1.26). Catalysed by riboflavin kinase / FMN adenylyltransferase: ribF (ACIAD0023).
(9) FMN <=> FAD. ATP + FMN <=> Diphosphate + FAD (R00161, EC 2.7.7.2). Catalysed by riboflavin kinase / FMN adenylyltransferase: ribF.

Ubiquinone biosynthesis, prokaryotes, chorismate (+ polyprenyl-PP) => ubiquinol (module M00117, partly present):
(1) Chorismate <=> 4-Hydroxybenzoate. 4-Hydroxybenzoate + Pyruvate <=> Chorismate (R01302, EC 4.1.3.40). Catalysed by chorismate lyase: ubiC (ACIAD2456).
(2) 4-Hydroxybenzoate + all-trans-Polyprenyl diphosphate <=> 4-Hydroxy-3-polyprenylbenzoate. all-trans-Polyprenyl diphosphate + 4-Hydroxybenzoate <=> 4-Hydroxy-3-polyprenylbenzoate + Diphosphate (R05000, EC 2.5.1.39). Catalysed by 4-hydroxybenzoate polyprenyltransferase: ubiA (ACIAD2455).
(3) 4-Hydroxy-3-polyprenylbenzoate <=> 2-Polyprenylphenol. Reaction R04985. No gene is listed for this step.
(4) 2-Polyprenylphenol <=> 2-Polyprenyl-6-hydroxyphenol. 2-Polyprenylphenol + NADPH + H+ + Oxygen <=> 2-Polyprenyl-6-hydroxyphenol + NADP+ + H2O (R08768, EC 1.14.13.240). Catalysed by 2-polyprenylphenol 6-hydroxylase: ubiF (ACIAD1128).
(5) 2-Polyprenyl-6-hydroxyphenol <=> 2-Polyprenyl-6-methoxyphenol. 2-Polyprenyl-6-hydroxyphenol + S-Adenosyl-L-methionine <=> 2-Polyprenyl-6-methoxyphenol + S-Adenosyl-L-homocysteine (R08769, EC 2.1.1.222). Catalysed by 2-polyprenyl-6-hydroxyphenyl methylase / 3-demethylubiquinone-9 3-methyltransferase: ubiG (ACIAD0044).
(6) 2-Polyprenyl-6-methoxyphenol <=> 2-Methoxy-6-all-trans-polyprenyl-1,4-benzoquinol. 2-Polyprenyl-6-methoxyphenol + Oxygen <=> 2-Methoxy-6-all-trans-polyprenyl-1,4-benzoquinol + H2O (R12658, EC 1.14.13.-). Catalysed by 2-octaprenyl-6-methoxyphenol hydroxylase: ubiH (ACIAD1127).
(7) 2-Methoxy-6-all-trans-polyprenyl-1,4-benzoquinol <=> 5-Methoxy-2-methyl-3-(all-trans-polyprenyl)benzene-1,4-diol. S-Adenosyl-L-methionine + 2-Methoxy-6-all-trans-polyprenyl-1,4-benzoquinol <=> S-Adenosyl-L-homocysteine + 5-Methoxy-2-methyl-3-(all-trans-polyprenyl)benzene-1,4-diol (R09737, EC 2.1.1.201). Catalysed by demethylmenaquinone methyltransferase / 2-methoxy-6-polyprenyl-1,4-benzoquinol methylase: ubiE (ACIAD0384).
(8) 5-Methoxy-2-methyl-3-(all-trans-polyprenyl)benzene-1,4-diol <=> 3-Demethylubiquinol. 5-Methoxy-2-methyl-3-(all-trans-polyprenyl)benzene-1,4-diol + Reduced acceptor + Oxygen <=> 3-Demethylubiquinol + Acceptor + H2O (R12067, EC 1.14.99.60). Catalysed by 3-demethoxyubiquinol 3-hydroxylase: ACIAD2405.
(9) 3-Demethylubiquinol <=> Ubiquinol. S-Adenosyl-L-methionine + 3-Demethylubiquinol <=> S-Adenosyl-L-homocysteine + Ubiquinol (R12657, EC 2.1.1.64). Catalysed by 2-polyprenyl-6-hydroxyphenyl methylase / 3-demethylubiquinone-9 3-methyltransferase: ubiG.

C5 isoprenoid biosynthesis, non-mevalonate pathway (module M00096, partly present):
(1) D-Glyceraldehyde 3-phosphate + Pyruvate <=> 1-Deoxy-D-xylulose 5-phosphate. Pyruvate + D-Glyceraldehyde 3-phosphate <=> 1-Deoxy-D-xylulose 5-phosphate + CO2 (R05636, EC 2.2.1.7). Catalysed by 1-deoxy-D-xylulose-5-phosphate synthase: dxs (ACIAD3247).
(2) 1-Deoxy-D-xylulose 5-phosphate <=> 2-C-Methyl-D-erythritol 4-phosphate. 2-C-Methyl-D-erythritol 4-phosphate + NADP+ <=> 1-Deoxy-D-xylulose 5-phosphate + NADPH + H+ (R05688, EC 1.1.1.267). Catalysed by 1-deoxy-D-xylulose-5-phosphate reductoisomerase: dxr (ACIAD1376).
(3) 2-C-Methyl-D-erythritol 4-phosphate <=> 4-(Cytidine 5'-diphospho)-2-C-methyl-D-erythritol. 2-C-Methyl-D-erythritol 4-phosphate + CTP <=> 4-(Cytidine 5'-diphospho)-2-C-methyl-D-erythritol + Diphosphate (R05633, EC 2.7.7.60). Catalysed by 2-C-methyl-D-erythritol 4-phosphate cytidylyltransferase: ispD (ACIAD1999).
(4) 4-(Cytidine 5'-diphospho)-2-C-methyl-D-erythritol <=> 2-Phospho-4-(cytidine 5'-diphospho)-2-C-methyl-D-erythritol. 4-(Cytidine 5'-diphospho)-2-C-methyl-D-erythritol + ATP <=> 2-Phospho-4-(cytidine 5'-diphospho)-2-C-methyl-D-erythritol + ADP (R05634, EC 2.7.1.148). Catalysed by 4-diphosphocytidyl-2-C-methyl-D-erythritol kinase: ispE (ACIAD2903).
(5) 2-Phospho-4-(cytidine 5'-diphospho)-2-C-methyl-D-erythritol <=> 2-C-Methyl-D-erythritol 2,4-cyclodiphosphate. 2-Phospho-4-(cytidine 5'-diphospho)-2-C-methyl-D-erythritol <=> 2-C-Methyl-D-erythritol 2,4-cyclodiphosphate + CMP (R05637, EC 4.6.1.12). Catalysed by 2-C-methyl-D-erythritol 2,4-cyclodiphosphate synthase: ispF (ACIAD1996).
(6) 2-C-Methyl-D-erythritol 2,4-cyclodiphosphate <=> 1-Hydroxy-2-methyl-2-butenyl 4-diphosphate. 2-C-Methyl-D-erythritol 2,4-cyclodiphosphate + 2 Reduced ferredoxin <=> 1-Hydroxy-2-methyl-2-butenyl 4-diphosphate + H2O + 2 Oxidized ferredoxin (R08689, EC 1.17.7.1). Catalysed by (E)-4-hydroxy-3-methylbut-2-enyl-diphosphate synthase: ispG (ACIAD0561). Alternatively: 1-Hydroxy-2-methyl-2-butenyl 4-diphosphate + H2O + Oxidized flavodoxin <=> 2-C-Methyl-D-erythritol 2,4-cyclodiphosphate + Reduced flavodoxin (R10859, EC 1.17.7.3). Catalysed by (E)-4-hydroxy-3-methylbut-2-enyl-diphosphate synthase: ispG.
(7) 1-Hydroxy-2-methyl-2-butenyl 4-diphosphate <=> Isopentenyl diphosphate. 1-Hydroxy-2-methyl-2-butenyl 4-diphosphate + 2 Reduced ferredoxin + 2 H+ <=> Isopentenyl diphosphate + 2 Oxidized ferredoxin + H2O (R05884, EC 1.17.7.4). Catalysed by 4-hydroxy-3-methylbut-2-en-1-yl diphosphate reductase: ispH (ACIAD3322).
(8) Isopentenyl diphosphate <=> Dimethylallyl diphosphate. Reaction R01123. No gene is listed for this step.

Pentose phosphate pathway (Pentose phosphate cycle) (module M00004, partly present):
(1) beta-D-Glucose 6-phosphate <=> D-Glucono-1,5-lactone 6-phosphate. Reaction R02736 or R10907. No gene is listed for this step.
(2) D-Glucono-1,5-lactone 6-phosphate <=> 6-Phospho-D-gluconate. Reaction R02035. No gene is listed for this step.
(3) 6-Phospho-D-gluconate <=> D-Ribulose 5-phosphate. Reaction R01528 or R10221. No gene is listed for this step.
(4) D-Ribulose 5-phosphate <=> D-Xylulose 5-phosphate. Reaction R01529 (rpe), as in step 4 of module M00007.
(5) From the product of step 3: D-Ribulose 5-phosphate <=> D-Ribose 5-phosphate. Reaction R01056 (rpiA), as in step 5 of module M00007.
(6) D-Ribose 5-phosphate + D-Xylulose 5-phosphate <=> Sedoheptulose 7-phosphate + D-Glyceraldehyde 3-phosphate. Reaction R01641 (tkt), as in step 3 of module M00007.
(7) Sedoheptulose 7-phosphate + D-Glyceraldehyde 3-phosphate <=> D-Erythrose 4-phosphate + D-Fructose 6-phosphate. Reaction R08575 (tal), as in step 2 of module M00007.
(8) D-Erythrose 4-phosphate + D-Xylulose 5-phosphate <=> D-Fructose 6-phosphate + D-Glyceraldehyde 3-phosphate. Reaction R01067 (tkt), as in step 1 of module M00007.
(9) D-Fructose 6-phosphate <=> alpha-D-Glucose 6-phosphate. alpha-D-Glucose 6-phosphate <=> D-Fructose 6-phosphate (R13199, EC 5.3.1.9). Catalysed by glucose-6-phosphate isomerase: pgi (ACIAD0101).
(10) alpha-D-Glucose 6-phosphate <=> beta-D-Glucose 6-phosphate (R02739, EC 5.1.3.15, 5.3.1.9). Catalysed by glucose-6-phosphate 1-epimerase: ACIAD0191; glucose-6-phosphate isomerase: pgi.

Formaldehyde assimilation, serine pathway (module M00346, partly present):
(1) Glycine <=> L-Serine. 5,10-Methylenetetrahydrofolate + Glycine + H2O <=> Tetrahydrofolate + L-Serine (R00945, EC 2.1.2.1). Catalysed by glycine hydroxymethyltransferase: glyA (ACIAD2255).
(2) L-Serine <=> Hydroxypyruvate. Reaction R00588. No gene is listed for this step.
(3) Hydroxypyruvate <=> D-Glycerate. D-Glycerate + NAD+ <=> Hydroxypyruvate + NADH + H+ (R01388, EC 1.1.1.29, 1.1.1.81). Catalysed by glycerate dehydrogenase: ACIAD1301; glyoxylate/hydroxypyruvate/2-ketogluconate reductase: tkrA (ACIAD1327).
(4) D-Glycerate <=> 2-Phospho-D-glycerate. D-Glycerate + ATP <=> 2-Phospho-D-glycerate + ADP (R08572, EC 2.7.1.165). Catalysed by glycerate 2-kinase: glxK (ACIAD2850).
(5) 2-Phospho-D-glycerate <=> Phosphoenolpyruvate. Reaction R00658 (eno), as in step 2 of module M00003.
(6) Phosphoenolpyruvate <=> Oxaloacetate. Reaction R00345 (ppc), as in step 3 of module M00173.
(7) Oxaloacetate <=> (S)-Malate. Reaction R00342 (mdh), as in step 10 of module M00009.
(8) (S)-Malate <=> L-Malyl-CoA. Reaction R01256. No gene is listed for this step.
(9) L-Malyl-CoA <=> Glyoxylate. Reaction R00473. No gene is listed for this step.
(10) Glyoxylate <=> Glycine. Reaction R00588. No gene is listed for this step.

De novo pyrimidine biosynthesis, glutamine (+ PRPP) => UMP (module M00051, partly present):
(1) L-Glutamine <=> Carbamoyl phosphate. 2 ATP + L-Glutamine + HCO3- + H2O <=> 2 ADP + Orthophosphate + L-Glutamate + Carbamoyl phosphate (R00575, EC 6.3.5.5). Catalysed by carbamoyl-phosphate synthase large subunit: carB (ACIAD2861); carbamoyl-phosphate synthase small subunit: carA (ACIAD2860).
(2) Carbamoyl phosphate <=> N-Carbamoyl-L-aspartate. Carbamoyl phosphate + L-Aspartate <=> Orthophosphate + N-Carbamoyl-L-aspartate (R01397, EC 2.1.3.2). Catalysed by aspartate carbamoyltransferase catalytic subunit: pyrB (ACIAD1270).
(3) N-Carbamoyl-L-aspartate <=> (S)-Dihydroorotate. (S)-Dihydroorotate + H2O <=> N-Carbamoyl-L-aspartate (R01993, EC 3.5.2.3). Catalysed by dihydroorotase: pyrC (ACIAD1150), pyrX (ACIAD1271), ACIAD1419.
(4) (S)-Dihydroorotate <=> Orotate. (S)-Dihydroorotate + Quinone <=> Orotate + Hydroquinone (R01868, EC 1.3.5.2). Catalysed by dihydroorotate dehydrogenase: pyrD (ACIAD1321).
(5) Orotate + 5-Phospho-alpha-D-ribose 1-diphosphate <=> Orotidine 5'-phosphate. Orotidine 5'-phosphate + Diphosphate <=> Orotate + 5-Phospho-alpha-D-ribose 1-diphosphate (R01870, EC 2.4.2.10). Catalysed by orotate phosphoribosyltransferase: pyrE (ACIAD3525).
(6) Orotidine 5'-phosphate <=> UMP. Orotidine 5'-phosphate <=> UMP + CO2 (R00965, EC 4.1.1.23). Catalysed by orotidine-5'-phosphate decarboxylase: pyrF (ACIAD2341).

NAD biosynthesis, aspartate => quinolinate => NAD (module M00115, partly present):
(1) L-Aspartate <=> Iminoaspartate. L-Aspartate + Oxygen <=> Iminoaspartate + Hydrogen peroxide (R00481, EC 1.4.3.16). Catalysed by L-aspartate oxidase: nadB (ACIAD2587). Alternatively: L-Aspartate + NAD+ <=> Iminoaspartate + NADH + H+ (R07410, EC 1.4.1.21). Catalysed by aspartate dehydrogenase: ACIAD0997. Alternatively: L-Aspartate + NADP+ <=> Iminoaspartate + NADPH + H+ (R07407, EC 1.4.1.21). Catalysed by aspartate dehydrogenase: ACIAD0997.
(2) Iminoaspartate <=> Quinolinate. Quinolinate + 2 H2O + Orthophosphate <=> Iminoaspartate + Glycerone phosphate (R04292, EC 2.5.1.72). Catalysed by quinolinate synthase: nadA (ACIAD0651).
(3) Quinolinate <=> Nicotinate D-ribonucleotide. Nicotinate D-ribonucleotide + Diphosphate + CO2 <=> Quinolinate + 5-Phospho-alpha-D-ribose 1-diphosphate (R03348, EC 2.4.2.19). Catalysed by nicotinate-nucleotide pyrophosphorylase (carboxylating): nadC (ACIAD0062).
(4) Nicotinate D-ribonucleotide <=> Deamino-NAD+. Reaction R03005. No gene is listed for this step.
(5) Deamino-NAD+ <=> NAD+. ATP + Deamino-NAD+ + L-Glutamine + H2O <=> AMP + Diphosphate + NAD+ + L-Glutamate (R00257, EC 6.3.5.1). Catalysed by NAD+ synthase (glutamine-hydrolysing): ACIAD2888.

Pyridoxal phosphate biosynthesis, erythrose-4P => pyridoxal-P (module M00124, partly present):
(1) D-Erythrose 4-phosphate <=> 4-Phospho-D-erythronate. Reaction R01825. No gene is listed for this step.
(2) 4-Phospho-D-erythronate <=> 2-Oxo-3-hydroxy-4-phosphobutanoate. 4-Phospho-D-erythronate + NAD+ <=> 2-Oxo-3-hydroxy-4-phosphobutanoate + NADH + H+ (R04210, EC 1.1.1.290). Catalysed by erythronate-4-phosphate dehydrogenase: pdxB (ACIAD2667).
(3) 2-Oxo-3-hydroxy-4-phosphobutanoate <=> O-Phospho-4-hydroxy-L-threonine. O-Phospho-4-hydroxy-L-threonine + 2-Oxoglutarate <=> 2-Oxo-3-hydroxy-4-phosphobutanoate + L-Glutamate (R05085, EC 2.6.1.52). Catalysed by phosphoserine aminotransferase: serC.
(4) O-Phospho-4-hydroxy-L-threonine <=> 2-Amino-3-oxo-4-phosphonooxybutyrate. O-Phospho-4-hydroxy-L-threonine + NAD+ <=> 2-Amino-3-oxo-4-phosphonooxybutyrate + NADH + H+ (R05681, EC 1.1.1.262). Catalysed by 4-hydroxythreonine-4-phosphate dehydrogenase: pdxA (ACIAD3010).
(5) 2-Amino-3-oxo-4-phosphonooxybutyrate <=> 3-Amino-2-oxopropyl phosphate. 2-Amino-3-oxo-4-phosphonooxybutyrate <=> 3-Amino-2-oxopropyl phosphate + CO2 (R07406, EC 1.1.1.262). Catalysed by 4-hydroxythreonine-4-phosphate dehydrogenase: pdxA.
(6) 3-Amino-2-oxopropyl phosphate <=> Pyridoxine phosphate. 3-Amino-2-oxopropyl phosphate + 1-Deoxy-D-xylulose 5-phosphate <=> Pyridoxine phosphate + Orthophosphate + 2 H2O (R05838, EC 2.6.99.2). Catalysed by pyridoxine 5-phosphate synthase: pdxJ (ACIAD2577).
(7) Pyridoxine phosphate <=> Pyridoxal phosphate. Pyridoxine phosphate + Oxygen <=> Hydrogen peroxide + Pyridoxal phosphate (R00278, EC 1.4.3.5). Catalysed by pyridoxamine 5'-phosphate oxidase: pdxH (ACIAD3501).

Xylene degradation, xylene => methylbenzoate (module M00537, partly present):
(1) p-Xylene <=> 4-Methylbenzyl alcohol. Reaction R05288. No gene is listed for this step.
(2) 4-Methylbenzyl alcohol <=> p-Tolualdehyde. 4-Methylbenzyl alcohol + NAD+ <=> p-Tolualdehyde + NADH + H+ (R05282, EC 1.1.1.90). Catalysed by aryl-alcohol dehydrogenase: areB (ACIAD1429), ACIAD1578.
(3) p-Tolualdehyde <=> Toluate. p-Tolualdehyde + NADP+ + H2O <=> Toluate + NADPH + H+ (R05289, EC 1.2.1.28). Catalysed by benzaldehyde dehydrogenase (NAD): areC (ACIAD1430).
(4) New starting compound: o-Xylene <=> 2-Methylbenzyl alcohol. Reaction R05442. No gene is listed for this step.
(5) 2-Methylbenzyl alcohol <=> 2-Methylbenzaldehyde. 2-Methylbenzyl alcohol + NAD+ <=> 2-Methylbenzaldehyde + NADH + H+ (R05348, EC 1.1.1.90). Catalysed by aryl-alcohol dehydrogenase: areB, ACIAD1578.
(6) 2-Methylbenzaldehyde <=> o-Toluate. 2-Methylbenzaldehyde + NADP+ + H2O <=> o-Toluate + NADPH + H+ (R05663, EC 1.2.1.28). Catalysed by benzaldehyde dehydrogenase (NAD): areC.
(7) New starting compound: m-Xylene <=> 3-Methylbenzyl alcohol. Reaction R05443. No gene is listed for this step.
(8) 3-Methylbenzyl alcohol <=> 3-Methylbenzaldehyde. 3-Methylbenzyl alcohol + NAD+ <=> 3-Methylbenzaldehyde + NADH + H+ (R05347, EC 1.1.1.90). Catalysed by aryl-alcohol dehydrogenase: areB, ACIAD1578.
(9) 3-Methylbenzaldehyde <=> m-Methylbenzoate. 3-Methylbenzaldehyde + NADP+ + H2O <=> m-Methylbenzoate + NADPH + H+ (R05664, EC 1.2.1.28). Catalysed by benzaldehyde dehydrogenase (NAD): areC.

Thiamine biosynthesis, prokaryotes, AIR (+ DXP/glycine) => TMP/TPP (module M00895, partly present):
(1) Sulfur-carrier protein <=> Adenylyl-[sulfur-carrier protein]. Reaction R07459. No gene is listed for this step.
(2) Adenylyl-[sulfur-carrier protein] <=> Thiocarboxy-[sulfur-carrier protein]. Reaction R07461. No gene is listed for this step.
(3) New starting compound: Glycine <=> Iminoglycine. Glycine + Oxygen <=> Iminoglycine + Hydrogen peroxide (R07463, EC 1.4.3.19). Catalysed by glycine oxidase: ACIAD0922.
(4) 1-Deoxy-D-xylulose 5-phosphate + Iminoglycine + Thiocarboxy-[sulfur-carrier protein] <=> 2-[(2R,5Z)-2-Carboxy-4-methylthiazol-5(2H)-ylidene]ethyl phosphate. 1-Deoxy-D-xylulose 5-phosphate + Iminoglycine + Thiocarboxy-[sulfur-carrier protein] <=> 2-[(2R,5Z)-2-Carboxy-4-methylthiazol-5(2H)-ylidene]ethyl phosphate + Sulfur-carrier protein + 2 H2O (R10247, EC 2.8.1.10). Catalysed by thiazole synthase: thiG (ACIAD1308).
(5) 2-[(2R,5Z)-2-Carboxy-4-methylthiazol-5(2H)-ylidene]ethyl phosphate <=> 2-(2-Carboxy-4-methylthiazol-5-yl)ethyl phosphate. Reaction R09977. No gene is listed for this step.
(6) New starting compound: Aminoimidazole ribotide <=> 4-Amino-2-methyl-5-(phosphooxymethyl)pyrimidine. Aminoimidazole ribotide + S-Adenosyl-L-methionine <=> 4-Amino-2-methyl-5-(phosphooxymethyl)pyrimidine + 5'-Deoxyadenosine + L-Methionine + Formate + CO (R03472, EC 4.1.99.17). Catalysed by phosphomethylpyrimidine synthase: thiC (ACIAD0276).
(7) 4-Amino-2-methyl-5-(phosphooxymethyl)pyrimidine <=> 4-Amino-5-hydroxymethyl-2-methylpyrimidine diphosphate. Reaction R04509 (thiD), as in step 3 of module M00899.
(8) 4-Amino-5-hydroxymethyl-2-methylpyrimidine diphosphate + 2-(2-Carboxy-4-methylthiazol-5-yl)ethyl phosphate <=> Thiamin monophosphate. 4-Amino-5-hydroxymethyl-2-methylpyrimidine diphosphate + 2-(2-Carboxy-4-methylthiazol-5-yl)ethyl phosphate <=> Thiamin monophosphate + Diphosphate + CO2 (R10712, EC 2.5.1.3). Catalysed by thiamine-phosphate pyrophosphorylase: ACIAD1200.
(9) Thiamin monophosphate <=> Thiamin diphosphate. ATP + Thiamin monophosphate <=> ADP + Thiamin diphosphate (R00617, EC 2.7.4.16). Catalysed by thiamine-monophosphate kinase: thiL (ACIAD3573).

Leucine degradation, leucine => acetoacetate + acetyl-CoA (module M00036, partly present):
(1) L-Leucine <=> 4-Methyl-2-oxopentanoate. L-Leucine + 2-Oxoglutarate <=> 4-Methyl-2-oxopentanoate + L-Glutamate (R01090, EC 2.6.1.42). Catalysed by branched-chain amino acid aminotransferase: ilvE.
(2) 4-Methyl-2-oxopentanoate + Enzyme N6-(lipoyl)lysine => [Dihydrolipoyllysine-residue (2-methylpropanoyl)transferase] S-(3-methylbutanoyl)dihydrolipoyllysine. Reaction R07601 then R07602. No gene is listed for this step.
(3) [Dihydrolipoyllysine-residue (2-methylpropanoyl)transferase] S-(3-methylbutanoyl)dihydrolipoyllysine <=> 3-Methylbutanoyl-CoA + Enzyme N6-(dihydrolipoyl)lysine. Reaction R04097. No gene is listed for this step.
(4) Enzyme N6-(dihydrolipoyl)lysine <=> Enzyme N6-(lipoyl)lysine. Reaction R07618 (acoL, lpd, ACIAD3145), as in step 6 of module M00009.
(5) From the product of step 3: 3-Methylbutanoyl-CoA <=> 3-Methylcrotonyl-CoA. 3-Methylbutanoyl-CoA + FAD <=> 3-Methylcrotonyl-CoA + FADH2 (R04095, EC 1.3.8.7). Catalysed by acyl-CoA dehydrogenase: ACIAD1412, ACIAD1886.
(6) 3-Methylcrotonyl-CoA <=> 3-Methylglutaconyl-CoA. Reaction R04138. No gene is listed for this step.
(7) 3-Methylglutaconyl-CoA <=> (S)-3-Hydroxy-3-methylglutaryl-CoA. Reaction R02085. No gene is listed for this step.
(8) (S)-3-Hydroxy-3-methylglutaryl-CoA <=> Acetoacetate. (S)-3-Hydroxy-3-methylglutaryl-CoA <=> Acetyl-CoA + Acetoacetate (R01360, EC 4.1.3.4). Catalysed by hydroxymethylglutaryl-CoA lyase: ACIAD2820.

Pantothenate biosynthesis, valine/L-aspartate => pantothenate (module M00119, partly present):
(1) L-Valine <=> 3-Methyl-2-oxobutanoic acid. Reaction R01214 (ilvE), as in step 5 of module M00019.
(2) 3-Methyl-2-oxobutanoic acid <=> 2-Dehydropantoate. 5,10-Methylenetetrahydrofolate + 3-Methyl-2-oxobutanoic acid + H2O <=> Tetrahydrofolate + 2-Dehydropantoate (R01226, EC 2.1.2.11). Catalysed by 3-methyl-2-oxobutanoate hydroxymethyltransferase: panB (ACIAD3061).
(3) 2-Dehydropantoate <=> (R)-Pantoate. Reaction R02472. No gene is listed for this step.
(4) New starting compound: L-Aspartate <=> beta-Alanine. L-Aspartate <=> beta-Alanine + CO2 (R00489, EC 4.1.1.11). Catalysed by aspartate 1-decarboxylase: panD (ACIAD2911).
(5) (R)-Pantoate + beta-Alanine <=> Pantothenate. ATP + (R)-Pantoate + beta-Alanine <=> AMP + Diphosphate + Pantothenate (R02473, EC 6.3.2.1). Catalysed by pantoate--beta-alanine ligase: panC (ACIAD3060).

Pyrimidine degradation, uracil => 3-hydroxypropanoate (module M00939, partly present):
(1) Uracil <=> (Z)-3-Ureidoacrylate peracid. Uracil + Reduced FMN + Oxygen <=> (Z)-3-Ureidoacrylate peracid + FMN (R09936, EC 1.14.99.46). Catalysed by pyrimidine oxygenase: ACIAD0027; flavin reductase: ACIAD0030.
(2) (Z)-3-Ureidoacrylate peracid <=> (Z)-3-Peroxyaminoacrylate. (Z)-3-Ureidoacrylate peracid + H2O <=> (Z)-3-Peroxyaminoacrylate + Carbamate (R09947, EC 3.5.1.110). Catalysed by ureidoacrylate peracid hydrolase: ACIAD0028.
(3) (Z)-3-Peroxyaminoacrylate <=> Aminoacrylate (R09982). Catalysed by aminoacrylate peracid reductase: ACIAD0029.
(4) Aminoacrylate <=> 3-Oxopropanoate. Aminoacrylate + H2O <=> 3-Oxopropanoate + Ammonia (R09983, EC 3.5.1.-). Catalysed by aminoacrylate hydrolase: ACIAD0025.
(5) 3-Oxopropanoate <=> 3-Hydroxypropanoate. Reaction R09289. No gene is listed for this step.

Betaine degradation, bacteria, betaine => pyruvate (module M00975, partly present):
(1) Betaine <=> N,N-Dimethylglycine. Reaction R13016. No gene is listed for this step.
(2) N,N-Dimethylglycine <=> Sarcosine. Reaction R01564 or R01565 or R13028. No gene is listed for this step.
(3) Sarcosine <=> Glycine. Sarcosine + H2O + Oxygen <=> Glycine + Formaldehyde + Hydrogen peroxide (R00610, EC 1.5.3.1). Catalysed by sarcosine oxidase, subunit alpha: soxA (ACIAD2550); sarcosine oxidase, subunit beta: soxB (ACIAD2552); sarcosine oxidase, subunit delta: soxD (ACIAD2551); sarcosine oxidase, subunit gamma: ACIAD2549. Alternatively: Sarcosine + Tetrahydrofolate + Oxygen <=> Glycine + 5,10-Methylenetetrahydrofolate + Hydrogen peroxide (R12967, EC 1.5.3.24). Catalysed by sarcosine oxidase, subunit alpha: soxA; sarcosine oxidase, subunit beta: soxB; sarcosine oxidase, subunit delta: soxD; sarcosine oxidase, subunit gamma: ACIAD2549.
(4) Glycine <=> L-Serine. Reaction R00945 (glyA), as in step 1 of module M00346.
(5) L-Serine <=> Pyruvate. L-Serine <=> Pyruvate + Ammonia (R00220, EC 4.3.1.19). Catalysed by threonine dehydratase: ilvA (ACIAD1357).

Tyrosine biosynthesis, chorismate => HPP => tyrosine (module M00025, partly present):
(1) Chorismate <=> Prephenate. Reaction R01715 (pheA), as in step 1 of module M00024.
(2) Prephenate <=> 3-(4-Hydroxyphenyl)pyruvate. Prephenate + NAD+ <=> 3-(4-Hydroxyphenyl)pyruvate + CO2 + NADH + H+ (R01728, EC 1.3.1.12). Catalysed by cyclohexadieny/prephenate dehydrogenase / 3-phosphoshikimate 1-carboxyvinyltransferase: ACIAD2222.
(3) 3-(4-Hydroxyphenyl)pyruvate <=> L-Tyrosine. L-Tyrosine + 2-Oxoglutarate <=> 3-(4-Hydroxyphenyl)pyruvate + L-Glutamate (R00734, EC 2.6.1.1, 2.6.1.57, 2.6.1.9). Catalysed by aspartate aminotransferase: aspC; histidinol-phosphate aminotransferase: hisC; aromatic-amino-acid transaminase: tyrB.

GABA (gamma-Aminobutyrate) shunt (module M00027, partly present):
(1) L-Glutamate <=> 4-Aminobutanoate. Reaction R00261. No gene is listed for this step.
(2) 4-Aminobutanoate <=> Succinate semialdehyde. 4-Aminobutanoate + 2-Oxoglutarate <=> Succinate semialdehyde + L-Glutamate (R01648, EC 2.6.1.19). Catalysed by 4-aminobutyrate aminotransferase: gabT (ACIAD3446).
(3) Succinate semialdehyde <=> Succinate. Succinate semialdehyde + NAD+ + H2O <=> Succinate + NADH + H+ (R00713, EC 1.2.1.16). Catalysed by succinate-semialdehyde dehydrogenase / glutarate-semialdehyde dehydrogenase: ACIAD0960, gabD (ACIAD2539), gabD (ACIAD3445). Alternatively: Succinate semialdehyde + NADP+ + H2O <=> Succinate + NADPH + H+ (R00714, EC 1.2.1.16, 1.2.1.79). Catalysed by succinate-semialdehyde dehydrogenase / glutarate-semialdehyde dehydrogenase: ACIAD0960, gabD.

C1-unit interconversion, prokaryotes (module M00140, partly present):
(1) Tetrahydrofolate <=> 5,10-Methylenetetrahydrofolate. Reaction R00945 (glyA), as in step 1 of module M00346.
(2) 5,10-Methylenetetrahydrofolate <=> 5,10-Methenyltetrahydrofolate. 5,10-Methylenetetrahydrofolate + NADP+ <=> 5,10-Methenyltetrahydrofolate + NADPH (R01220, EC 1.5.1.5). Catalysed by methylenetetrahydrofolate dehydrogenase (NADP+) / methenyltetrahydrofolate cyclohydrolase: folD (ACIAD2553), folD (ACIAD2847).
(3) 5,10-Methenyltetrahydrofolate <=> 10-Formyltetrahydrofolate. 5,10-Methenyltetrahydrofolate + H2O <=> 10-Formyltetrahydrofolate + H+ (R01655, EC 3.5.4.9). Catalysed by methylenetetrahydrofolate dehydrogenase (NADP+) / methenyltetrahydrofolate cyclohydrolase: folD.
(4) 10-Formyltetrahydrofolate <=> Tetrahydrofolate. Reaction R00943. No gene is listed for this step.

Assimilatory sulfate reduction, sulfate => H2S (module M00176, partly present):
(1) Sulfate <=> Adenylyl sulfate. ATP + Sulfate <=> Diphosphate + Adenylyl sulfate (R00529, EC 2.7.7.4). Catalysed by sulfate adenylyltransferase subunit 1: cysN (ACIAD1073); sulfate adenylyltransferase subunit 2: cysD (ACIAD1072).
(2) Adenylyl sulfate <=> 3'-Phosphoadenylyl sulfate. Reaction R00509. No gene is listed for this step.
(3) 3'-Phosphoadenylyl sulfate <=> Sulfite. Thioredoxin + 3'-Phosphoadenylyl sulfate <=> Thioredoxin disulfide + Sulfite + Adenosine 3',5'-bisphosphate (R02021, EC 1.8.4.8). Catalysed by phosphoadenosine phosphosulfate reductase: ACIAD0833.
(4) Sulfite <=> Hydrogen sulfide. Hydrogen sulfide + 3 NADP+ + 3 H2O <=> Sulfite + 3 NADPH + 3 H+ (R00858, EC 1.8.1.2). Catalysed by sulfite reductase (NADPH) flavoprotein alpha-component: ACIAD0799; sulfite reductase (NADPH) hemoprotein beta-component: cysI (ACIAD2982).

Isoleucine biosynthesis, pyruvate => 2-oxobutanoate (module M00535, partly present):
(1) Pyruvate <=> (R)-2-Methylmalate. Reaction R07399. No gene is listed for this step.
(2) (R)-2-Methylmalate <=> 2-Methylmaleate. (R)-2-Methylmalate <=> 2-Methylmaleate + H2O (R03896, EC 4.2.1.35). Catalysed by 3-isopropylmalate/(R)-2-methylmalate dehydratase large subunit: leuC; 3-isopropylmalate/(R)-2-methylmalate dehydratase small subunit: leuD.
(3) 2-Methylmaleate <=> D-erythro-3-Methylmalate. 2-Methylmaleate + H2O <=> D-erythro-3-Methylmalate (R03898, EC 4.2.1.35). Catalysed by 3-isopropylmalate/(R)-2-methylmalate dehydratase large subunit: leuC; 3-isopropylmalate/(R)-2-methylmalate dehydratase small subunit: leuD.
(4) D-erythro-3-Methylmalate <=> 2-Oxobutanoate. 2-Oxobutanoate + CO2 + NADH + H+ <=> D-erythro-3-Methylmalate + NAD+ (R00994, EC 1.1.1.85). Catalysed by 3-isopropylmalate dehydrogenase: leuB.

Assimilatory nitrate reduction, nitrate => ammonia (module M00531, partly present):
(1) Nitrate <=> Nitrite. Nitrite + Acceptor + H2O <=> Nitrate + Reduced acceptor (R00798, EC 1.7.99.-). Catalysed by assimilatory nitrate reductase catalytic subunit: nasA (ACIAD1908).
(2) Nitrite <=> Ammonia. Ammonia + 3 NAD+ + 2 H2O <=> Nitrite + 3 NADH + 3 H+ (R00787, EC 1.7.1.15, 1.7.1.4). Catalysed by nitrite reductase (NADH) large subunit: nasD (ACIAD1910); nitrite reductase [NAD(P)H] large subunit: ACIAD1909. Alternatively: Ammonia + 3 NADP+ + 2 H2O <=> Nitrite + 3 NADPH + 3 H+ (R00789, EC 1.7.1.4). Catalysed by nitrite reductase [NAD(P)H] large subunit: ACIAD1909.

Fatty acid biosynthesis, initiation (module M00082, partly present):
(1) Acetyl-CoA <=> Malonyl-CoA. ATP + Acetyl-CoA + HCO3- <=> ADP + Orthophosphate + Malonyl-CoA (R00742, EC 6.4.1.2). Catalysed by acetyl-CoA carboxylase, biotin carboxylase subunit: accC (ACIAD1736); acetyl-CoA carboxylase carboxyl transferase subunit alpha: accA (ACIAD3035); acetyl-CoA carboxylase carboxyl transferase subunit beta: accD (ACIAD0643); acetyl-CoA carboxylase biotin carboxyl carrier protein: accB (ACIAD1737); acetyl-CoA/propionyl-CoA/long-chain acyl-CoA carboxylase, biotin carboxylase, biotin carboxyl carrier protein: bccA (ACIAD2517).
(2) Malonyl-CoA <=> Malonyl-[acyl-carrier protein]. Malonyl-CoA + Acyl-carrier protein <=> CoA + Malonyl-[acyl-carrier protein] (R01626, EC 2.3.1.39). Catalysed by [acyl-carrier-protein] S-malonyltransferase: fabD (ACIAD0870).
(3) From the substrate of step 1: Acetyl-CoA <=> Acetyl-[acyl-carrier protein]. Reaction R01624. No gene is listed for this step.
(4) Acetyl-[acyl-carrier protein] + Malonyl-[acyl-carrier protein] <=> Acetoacetyl-[acp]. Reaction R04355 (ACIAD0580, fabB, fabF), as in step 1 of module M00083.

C10-C20 isoprenoid biosynthesis, bacteria (module M00364, partly present):
(1) Dimethylallyl diphosphate + Isopentenyl diphosphate <=> Geranyl diphosphate. Dimethylallyl diphosphate + Isopentenyl diphosphate <=> Diphosphate + Geranyl diphosphate (R01658, EC 2.5.1.1). Catalysed by farnesyl diphosphate synthase: ispA (ACIAD2968).
(2) Geranyl diphosphate + Isopentenyl diphosphate <=> trans,trans-Farnesyl diphosphate. Geranyl diphosphate + Isopentenyl diphosphate <=> Diphosphate + trans,trans-Farnesyl diphosphate (R02003, EC 2.5.1.10). Catalysed by farnesyl diphosphate synthase: ispA.
(3) trans,trans-Farnesyl diphosphate + Isopentenyl diphosphate <=> Geranylgeranyl diphosphate. Reaction R02061. No gene is listed for this step.

Methionine degradation (module M00035, partly present):
(1) L-Methionine <=> S-Adenosyl-L-methionine. Orthophosphate + Diphosphate + S-Adenosyl-L-methionine <=> ATP + L-Methionine + H2O (R00177, EC 2.5.1.6). Catalysed by S-adenosylmethionine synthetase: metK (ACIAD2037).
(2) S-Adenosyl-L-methionine <=> S-Adenosyl-L-homocysteine. Reaction R04858. No gene is listed for this step.
(3) S-Adenosyl-L-homocysteine <=> L-Homocysteine. S-Adenosyl-L-homocysteine + H2O <=> Adenosine + L-Homocysteine (R00192, EC 3.13.2.1). Catalysed by adenosylhomocysteinase: sahH (ACIAD2282).
(4) L-Serine + L-Homocysteine <=> L-Cystathionine. Reaction R01290. No gene is listed for this step.

Entner-Doudoroff pathway, glucose-6P => glyceraldehyde-3P + pyruvate (module M00008, partly present):
(1) beta-D-Glucose 6-phosphate <=> D-Glucono-1,5-lactone 6-phosphate. Reaction R02736. No gene is listed for this step.
(2) D-Glucono-1,5-lactone 6-phosphate <=> 6-Phospho-D-gluconate. Reaction R02035. No gene is listed for this step.
(3) 6-Phospho-D-gluconate <=> 2-Dehydro-3-deoxy-6-phospho-D-gluconate. 6-Phospho-D-gluconate <=> 2-Dehydro-3-deoxy-6-phospho-D-gluconate + H2O (R02036, EC 4.2.1.12). Catalysed by phosphogluconate dehydratase: edd (ACIAD0542).
(4) 2-Dehydro-3-deoxy-6-phospho-D-gluconate <=> D-Glyceraldehyde 3-phosphate + Pyruvate (R05605, EC 4.1.2.14). Catalysed by 2-dehydro-3-deoxyphosphogluconate aldolase / (4S)-4-hydroxy-2-oxoglutarate aldolase: eda (ACIAD0543).

Acylglycerol degradation (module M00098, partly present):
(1) Triacylglycerol <=> 1,2-Diacyl-sn-glycerol. Triacylglycerol + H2O <=> 1,2-Diacyl-sn-glycerol + Fatty acid (R02250, EC 3.1.1.3). Catalysed by triacylglycerol lipase: ACIAD3309.
(2) 1,2-Diacyl-sn-glycerol <=> 1-Acylglycerol. 1,2-Diacyl-sn-glycerol + H2O <=> 1-Acylglycerol + Fatty acid (R02687, EC 3.1.1.3). Catalysed by triacylglycerol lipase: ACIAD3309.
(3) 1-Acylglycerol <=> Glycerol. Reaction R01351. No gene is listed for this step.

UDP-Glc biosynthesis, Glc => UDP-Glc (module M00549, partly present):
(1) alpha-D-Glucose <=> alpha-D-Glucose 6-phosphate. Reaction R01786 or R02189. No gene is listed for this step.
(2) alpha-D-Glucose 6-phosphate <=> D-Glucose 1-phosphate. D-Glucose 1-phosphate <=> alpha-D-Glucose 6-phosphate (R00959, EC 5.4.2.2). Catalysed by phosphomannomutase / phosphoglucomutase: algC (ACIAD0902).
(3) D-Glucose 1-phosphate <=> UDP-glucose. UTP + D-Glucose 1-phosphate <=> Diphosphate + UDP-glucose (R00289, EC 2.7.7.9). Catalysed by UTP--glucose-1-phosphate uridylyltransferase: galU (ACIAD0099).

Toluene degradation, toluene => benzoate (module M00538, partly present):
(1) Toluene <=> Benzyl alcohol. Reaction R02550. No gene is listed for this step.
(2) Benzyl alcohol <=> Benzaldehyde. Benzyl alcohol + NAD+ <=> Benzaldehyde + NADH + H+ (R01763, EC 1.1.1.90). Catalysed by aryl-alcohol dehydrogenase: areB, ACIAD1578.
(3) Benzaldehyde <=> Benzoate. Benzaldehyde + NAD+ + H2O <=> Benzoate + NADH + H+ (R01419, EC 1.2.1.28). Catalysed by benzaldehyde dehydrogenase (NAD): areC.

Dimethylsulfoniopropionate (DMSP) degradation, demethylation pathway, DMSP => methanethiol (module M00990, partly present):
(1) S,S-Dimethyl-beta-propiothetin <=> 3-(Methylthio)propanoate. Reaction R10333. No gene is listed for this step.
